One subsystem of 1817405.5 (emmamglass/ProbioticsAndWomensHealth), a genome-scale metabolic model of Abyssicoccus albus: 3 reactions and 1 gene.
The model file names no subsystems; reactions are grouped by the subsystem or pathway that their identifiers have in BiGG, VMH, KEGG or MetaCyc, so a group may be only a fragment of its pathway.
Gene identifiers with a prefix, such as plul:FOB45_06490, appear to be sequence matches in KEGG and can belong to other species.

reaction | equation | compartment | EC | gene rule | PMID
rxn07804 | Trinitrotoluene + 2 NADPH + 2 H+ <-> 4-Hydroxylamino-2,6-dinitrotoluene + 2 NADP + H2O | cytosol | 1.-.-.- | plul:FOB45_06490 | -
rxn07807 | 2 NADH + 2 H+ + Trinitrotoluene <-> 2 NAD + H2O + 4-Hydroxylamino-2,6-dinitrotoluene | cytosol | 1.-.-.- | plul:FOB45_06490 | -
rxn07832 | 2 NADH + 2 H+ + Trinitrotoluene <-> 2-Hydroxylamino-4,6-dinitrotoluene + H2O + 2 NAD | cytosol | 1.-.-.- | plul:FOB45_06490 | -

Subsystem: Nitrotoluene degradation